# De Novo Triacylglycerol Biosynthesis TG(18:3(6Z,9Z,12Z)/16:1(9Z)/22:5(4Z,7Z,10Z,13Z,16Z)) (SMP0024516, PW025391)

Organism: Homo sapiens
Category: Metabolic

## Description
A triglyceride (TG, triacylglycerol, TAG, or triacylglyceride) is an ester derived from glycerol and three fatty acids. Triglycerides are the main constituents of body fat in humans and other animals, as well as vegetable fat. They are also present in the blood to enable the bidirectional transference of adipose fat and blood glucose from the liver, and are a major component of human skin oils. (Wikipedia) De novo biosynthesis of triglycerides is also known as the phosphatidic acid pathway, and it is mainly associated with the liver and adipose tissue. All membrane-localized enzymes are coloured dark green in the image. First, dihydroxyacetone phosphate (or glycerone phosphate) from glycolysis is used by the cytosolic enzyme glycerol-3-phosphate dehydrogenase [NAD(+)] to synthesize sn-glycerol 3-phosphate. Second, the mitochondrial outer membrane enzyme glycerol-3-phosphate acyltransferase esterifies an acyl-group to the sn-1 position of sn-glycerol 3-phosphate to form 1-acyl-sn-glycerol 3-phosphate (lysophosphatidic acid or LPA). The next three steps are localized to the endoplasmic reticulum membrane. The enzyme 1-acyl-sn-glycerol-3-phosphate acyltransferase converts LPA into phosphatidic acid (1,2-diacyl-sn-glycerol 3-phosphate) by esterifying an acyl-group to the sn-2 position of the glycerol backbone. Next, magnesium-dependent phosphatidate phosphatase catalyzes the conversion of phosphatidic acid into diacylglycerol. Last, the enzyme diacylglycerol O-acyltransferase synthesizes triacylglycerol from diacylglycerol and a fatty acyl-CoA.

## Reactions
1. NADH + Dihydroxyacetone phosphate + Hydrogen Ion => NAD + Glycerol 3-phosphate; catalysed by Glycerol-3-phosphate dehydrogenase [NAD(+)], cytoplasmic (GPD1)
2. gamma-Linolenoyl-CoA + Glycerol 3-phosphate => Coenzyme A + LPA(18:3(6Z,9Z,12Z)/0:0); catalysed by Glycerol-3-phosphate acyltransferase 1, mitochondrial (GPAM)
3. LPA(18:3(6Z,9Z,12Z)/0:0) + Palmitoleyl-CoA => Coenzyme A + PA(18:3(6Z,9Z,12Z)/16:1(9Z)); catalysed by 1-acyl-sn-glycerol-3-phosphate acyltransferase alpha (AGPAT1)
4. PA(18:3(6Z,9Z,12Z)/16:1(9Z)) + Water => DG(18:3(6Z,9Z,12Z)/16:1(9Z)/0:0) + Phosphate; catalysed by Phosphatidate phosphatase LPIN1 (LPIN1)
5. DG(18:3(6Z,9Z,12Z)/16:1(9Z)/0:0) + Osbondoyl-CoA => Coenzyme A + TG(18:3(6Z,9Z,12Z)/16:1(9Z)/22:5(4Z,7Z,10Z,13Z,16Z)); catalysed by Diacylglycerol O-acyltransferase 1 (DGAT1)

## Linked pathways
Glycolysis via Dihydroxyacetone phosphate

## Proteins
Glycerol-3-phosphate acyltransferase 1, mitochondrial (GPAM, Q9HCL2); Glycerol-3-phosphate dehydrogenase [NAD(+)], cytoplasmic (GPD1, P21695); 1-acyl-sn-glycerol-3-phosphate acyltransferase alpha (AGPAT1, Q99943); Diacylglycerol O-acyltransferase 1 (DGAT1, O75907); Phosphatidate phosphatase LPIN1 (LPIN1, Q14693)

## Metabolites
Coenzyme A; DG(18:3(6Z,9Z,12Z)/16:1(9Z)/0:0); Dihydroxyacetone phosphate; Glycerol 3-phosphate; Hydrogen Ion; LPA(18:3(6Z,9Z,12Z)/0:0); NAD; NADH; Osbondoyl-CoA; PA(18:3(6Z,9Z,12Z)/16:1(9Z)); Palmitoleyl-CoA; Phosphate; TG(18:3(6Z,9Z,12Z)/16:1(9Z)/22:5(4Z,7Z,10Z,13Z,16Z)); Water; gamma-Linolenoyl-CoA

## References
PMID 18238778, PMID 21873652, PMID 16214399, PMID 8944226, PMID 24549054, PMID 7772607, PMID 14702039, PMID 17974005